Porphyrin and chlorophyll metabolism in an organism or community that the file does not name
Subsystem of bin43.fa_assembly.RAST.mdl (vicru93/Community-scale-metabolic-modelling-in-AD), a genome-scale metabolic model of an organism or community that the file does not name. It holds 15 reactions.
The model file names no subsystems; reactions are grouped by the subsystem or pathway that their identifiers have in BiGG, VMH, KEGG or MetaCyc, so a group may be only a fragment of its pathway.

1. 5-aminolevulinate hydro-lyase (adding 5-aminolevulinate and cyclizing; porphobilinogen-forming) (rxn00029_c0), EC 4.2.1.24
   2 5-Aminolevulinate => 2 H2O + H+ + Porphobilinogen  (cytosol)

2. porphobilinogen:(4-[2-carboxyethyl]-3-[carboxymethyl]pyrrol-2-yl)methyltransferase (hydrolysing) (rxn00060_c0), EC 2.5.1.61, 4.3.1.8
   4 Porphobilinogen + H2O => Hydroxymethylbilane + 4 NH3  (cytosol)

3. Hydroxymethylbilane hydro-lyase(cyclizing) (rxn02264_c0), EC 4.2.1.75
   Hydroxymethylbilane => UroporphyrinogenIII + H2O  (cytosol)

4. S-Adenosyl-L-methionine:uroporphyrin-III C-methyltransferase (rxn02287_c0), EC 2.1.1.107
   2 S-Adenosyl-L-methionine + UroporphyrinogenIII => 2 S-Adenosyl-homocysteine + H+ + Precorrin 2  (cytosol)

5. S-Adenosyl-L-methionine:uroporphyrin-III C-methyltransferase (rxn02774_c0), EC 1.3.1.76
   Precorrin 2 + NAD => Sirohydrochlorin + NADH + 2 H+  (cytosol)

6. S-Adenosyl-L-methionine:uroporphyrin-III C-methyltransferase (rxn02056_c0), EC 4.99.1.4
   Sirohydrochlorin + Fe2+ => 2 H+ + Siroheme  (cytosol)

7. Uroporphyrinogen-III carboxy-lyase (rxn02288_c0), EC 4.1.1.37
   4 H+ + UroporphyrinogenIII => 4 CO2 + CoproporphyrinogenIII  (cytosol)

8. coproporphyrinogen-III:S-adenosyl-L-methionine oxidoreductase(decarboxylating) (rxn04704_c0), EC 1.3.99.22, 1.3.98.3
   CoproporphyrinogenIII + 2 S-Adenosyl-L-methionine => 2 CO2 + 2 L-Methionine + ProtoporphyrinogenIX + 2 5'-Deoxyadenosine  (cytosol)

9. ATP:cobinamide Cobeta-adenosyltransferase (rxn05029_c0), EC 2.5.1.17
   ATP + H+ + Cobinamide => Triphosphate + Adenosyl cobinamide  (cytosol)

10. Adenosyl cobinamide kinase (rxn03536_c0), EC 2.7.1.156
   Adenosyl cobinamide + ATP => Adenosyl cobinamide phosphate + ADP + H+  (cytosol)

11. Adenosyl cobinamide phosphate guanyltransferase (rxn03537_c0), EC 2.7.7.62
   GTP + Adenosyl cobinamide phosphate => Adenosylcobinamide-GDP + PPi + H+  (cytosol)

12. Adenosylcobalamin 5'-phosphate synthase (rxn03538_c0), EC 2.7.8.26
   alpha-Ribazole + Adenosylcobinamide-GDP => H+ + GMP + Calomide  (cytosol)

13. Nicotinate-nucleotide:dimethylbenzimidazole phospho-D-ribosyltransferase (rxn02897_c0), EC 2.4.2.21
   Nicotinate ribonucleotide + Dimethylbenzimidazole => H+ + Niacin + alpha-Ribazole 5'-phosphate  (cytosol)

14. alpha-ribazole 5-phosphate phosphatase (rxn03150_c0), EC 3.1.3.73
   alpha-Ribazole 5'-phosphate + H2O => alpha-Ribazole + Phosphate  (cytosol)

15. protoheme ferro-lyase (protoporphyrin-forming) (rxn00224_c0), EC 4.99.1.1
   Protoporphyrin + Fe2+ => Heme + 2 H+  (cytosol)